Sulfur metabolism in Saccharomyces cerevisiae S288C
Subsystem of The Consensus Genome-Scale Metabolic Model of Yeast (hongzhonglu/digital_cell_course), a genome-scale metabolic model of Saccharomyces cerevisiae S288C. It holds 13 reactions and 12 genes.

1. thiosulfate:cyanide sulfurtranserase (r_4326), EC 2.8.1.1, 2.8.1.-
   hydrogen cyanide + thiosulfate <-> 2 H+ + sulphite + thiocyanate  (mitochondrion)
   Genes: TUM1 [YOR251C] or RDL1 [YOR285W] or RDL2 [YOR286W]
   Note: added after new annotation (PR #142) | MetaNetX ID curated (PR #220) | model.S(606,3687) curated (PR #222)

2. hypotaurine:NAD+ oxidoreductase (r_4354), EC 1.8.1.3
   H2O + NAD + hypotaurine -> H+ + NADH + taurine  (cytoplasm)
   Note: added after the Biolog update (PR #149); rhea:17385;cysteamine S-phosphate_P Source

3. FMNH2-dependent alkanesulfonate monooxygenase (r_4432), EC 1.14.14.5
   FMNH2 + oxygen + 2-hydroxyethane-1-sulfonate -> FMN + glycolaldehyde + 2 H+ + H2O + sulphite  (cytoplasm)
   Note: added after the Biolog update (PR #149); rhea:29715;2-hydroxyethane-1-sulfonate_S Source | model.S(601,3793) curated (PR #222)

4. sulfite reductase (NADPH2) (r_1027), EC 1.8.1.2
   4 H+ + 3 NADPH + sulphite -> 3 H2O + hydrogen sulfide + 3 NADP(+)  (cytoplasm)
   Genes: MET10 [YFR030W] and MET5 [YJR137C]
   Note: model.S(601,786) curated (PR #222)

5. Hydrogen sulfide oxidation (r_4481)
   hydrogen sulfide + 2 oxygen -> H+ + sulphate  (cytoplasm)
   Note: added after the Biolog update (PR #149); general sulfur metabolism_S Source

6. sulfate adenylyltransferase (ADP) (r_1026), EC 2.7.7.5, 2.7.7.53
   ADP + H+ + sulphate -> 5'-adenylyl sulfate + phosphate  (cytoplasm)
   Genes: APA1 [YCL050C]
   Evidence: PMID 2556364

7. adenylyl-sulfate kinase (r_0154), EC 2.7.1.25
   5'-adenylyl sulfate + ATP -> 3'-phospho-5'-adenylyl sulfate + ADP + H+  (cytoplasm)
   Genes: MET14 [YKL001C]
   Evidence: PMID 1654509

8. phosphoadenylyl-sulfate reductase (thioredoxin) (r_0883), EC 1.8.4.8
   3'-phospho-5'-adenylyl sulfate + TRX1 -> adenosine 3',5'-bismonophosphate + H+ + sulphite + TRX1 disulphide  (cytoplasm)
   Genes: (TRX2 [YGR209C] and MET16 [YPR167C]) or (TRX1 [YLR043C] and MET16 [YPR167C])
   Evidence: PMID 2203779
   Note: model.S(601,680) curated (PR #222)

9. 3',5'-bisphosphate nucleotidase (r_0032), EC 3.1.3.7
   adenosine 3',5'-bismonophosphate + H2O -> AMP + phosphate  (cytoplasm)
   Genes: MET22 [YOL064C]
   Evidence: PMID 7809627

10. 3-mercaptopyruvate sulfurtransferase (r_4703), EC 2.8.1.2
   TRX1 + 3-mercaptopyruvate <-> hydrogen sulfide + pyruvate + TRX1 disulphide  (cytoplasm)
   Genes: TUM1 [YOR251C]
   Note: Sulfur volatiles curation (PR #296)

11. trithionate thiosulfohydrolase (r_4707), EC 3.12.1.1
   H2O + trithionate <-> sulphate + thiosulfate  (cytoplasm)
   Note: Sulfur volatiles curation (PR #296)

12. L-cysteine hydrogen-sulfide-lyase (deaminating; pyruvate-forming) (r_4701), EC 4.4.1.28
   H2O + L-cysteine <-> ammonium + pyruvate + hydrogen sulfide  (mitochondrion)
   Genes: IRC7 [YFR055W]
   Note: Sulfur volatiles curation (PR #296)

13. L-cysteine:2-oxoglutarate aminotransferase (r_4702), EC 2.6.1.1
   2-oxoglutarate + L-cysteine <-> L-glutamate + 3-mercaptopyruvate  (cytoplasm)
   Note: Sulfur volatiles curation (PR #296)